One subsystem of Anaerofustis stercorihominis DSM 17244 (cgj-tang/MAMBO_MCMC_run), a genome-scale metabolic model of Anaerofustis stercorihominis DSM 17244: 3 reactions and 2 genes.
The model file names no subsystems; reactions are grouped by the subsystem or pathway that their identifiers have in BiGG, VMH, KEGG or MetaCyc, so a group may be only a fragment of its pathway.

1. alanyl aminopeptidase (cys-gly), EC 3.4.11.1
   L-cysteinylglycine + H2O => L-cysteine + Glycine  (cytosol)
   Genes: 6666666.58838.peg.1965

2. 3',5'-bisphosphate nucleotidase, EC 3.1.3.7
   H2O + adenosine 3',5'-bismonophosphate(4-) => AMP + phosphate  (cytosol)

3. cysteine synthase, EC 2.5.1.47
   O-Acetyl-L-serine + Hydrogen sulfide => acetate + L-cysteine + H+  (cytosol)
   Genes: 6666666.58838.peg.365

Subsystem: Cysteine Metabolism